A KEGG organism pathway
Organism: Streptococcus equi subsp. zooepidemicus ATCC 35246 (Prokaryotes > Bacteria > Bacilli > Streptococcus)
Genes are placed on KEGG's reference pathway by orthology. The organism may not use every step.

Reactions:
di-trans,poly-cis-Undecaprenyl diphosphate => di-trans,poly-cis-Undecaprenyl phosphate. di-trans,poly-cis-Undecaprenyl diphosphate + H2O <=> di-trans,poly-cis-Undecaprenyl phosphate + Orthophosphate (R05627, EC 3.6.1.27). Catalysed by undecaprenyl-diphosphatase: bacA (SeseC_02273).
D-Alanine + (DAG)1 (Glc)2 (GlcNAc)1 (Gro)2 (*)1 (P)2 => (Ala)1 (DAG)1 (Glc)2 (GlcNAc)1 (Gro)2 (*)1 (P)2. ATP + D-Alanine + G13185 <=> AMP + Diphosphate + G13186 (R12812, EC 6.1.1.13). Catalysed by D-alanine--poly(phosphoribitol) ligase subunit 1: dltA (SeseC_01640); membrane protein involved in D-alanine export: dltB (SeseC_01639); D-alanine transfer protein: dltD (SeseC_01636); D-alanine--poly(phosphoribitol) ligase subunit 2: dltC (SeseC_01638).
D-Alanine + (DAG)1 (Gal)2 (Glc)1 (Gro)2 (*)1 (P)2 => (Ala)1 (DAG)1 (Gal)2 (Glc)1 (Gro)2 (*)1 (P)2. ATP + D-Alanine + G13192 <=> AMP + Diphosphate + G13193 (R12904, EC 6.1.1.13). Catalysed by D-alanine--poly(phosphoribitol) ligase subunit 1: dltA; membrane protein involved in D-alanine export: dltB; D-alanine transfer protein: dltD; D-alanine--poly(phosphoribitol) ligase subunit 2: dltC.
UDP-N-acetyl-D-glucosamine + di-trans,poly-cis-Undecaprenyl phosphate => N-Acetyl-alpha-D-glucosaminyl-diphospho-ditrans,octacis-undecaprenol. UDP-N-acetyl-D-glucosamine + di-trans,poly-cis-Undecaprenyl phosphate <=> N-Acetyl-alpha-D-glucosaminyl-diphospho-ditrans,octacis-undecaprenol + UMP (R12859, EC 2.7.8.33). Catalysed by UDP-GlcNAc:undecaprenyl-phosphate/decaprenyl-phosphate GlcNAc-1-phosphate transferase: SeseC_02271.
D-Alanine + alpha-Glycosylated WTA => (Ala)1 (Glc)1 (GlcNAc)1 (Gro)2 (ManNAc)1 (*)1 (P)2 (PP-Und)1. ATP + D-Alanine + alpha-Glycosylated WTA <=> AMP + Diphosphate + G13180 (R12863, EC 6.1.1.13). Catalysed by D-alanine--poly(phosphoribitol) ligase subunit 1: dltA; membrane protein involved in D-alanine export: dltB; D-alanine transfer protein: dltD; D-alanine--poly(phosphoribitol) ligase subunit 2: dltC.
D-Alanine + beta-Glycosylated WTA => (Ala)1 (Glc)1 (GlcNAc)1 (Gro)1 (ManNAc)1 (Rib-ol)2 (*)1 (P)3 (PP-Und)1. ATP + D-Alanine + beta-Glycosylated WTA <=> AMP + Diphosphate + G13171 (R12867, EC 6.1.1.13). Catalysed by D-alanine--poly(phosphoribitol) ligase subunit 1: dltA; membrane protein involved in D-alanine export: dltB; D-alanine transfer protein: dltD; D-alanine--poly(phosphoribitol) ligase subunit 2: dltC.
D-Alanine + alpha-O-GlcNAcylated WTA => (Ala)1 (GlcNAc)2 (Gro)2 (ManNAc)1 (Rib-ol)1 (*)1 (P)3 (PP-Und)1. ATP + D-Alanine + alpha-O-GlcNAcylated WTA <=> AMP + Diphosphate + G13175 (R12871, EC 6.1.1.13). Catalysed by D-alanine--poly(phosphoribitol) ligase subunit 1: dltA; membrane protein involved in D-alanine export: dltB; D-alanine transfer protein: dltD; D-alanine--poly(phosphoribitol) ligase subunit 2: dltC.
D-Alanine + beta-O-GlcNAcylated WTA => (Ala)1 (GlcNAc)2 (Gro)2 (ManNAc)1 (Rib-ol)1 (*)1 (P)3 (PP-Und)1. ATP + D-Alanine + beta-O-GlcNAcylated WTA <=> AMP + Diphosphate + G13177 (R12873, EC 6.1.1.13). Catalysed by D-alanine--poly(phosphoribitol) ligase subunit 1: dltA; membrane protein involved in D-alanine export: dltB; D-alanine transfer protein: dltD; D-alanine--poly(phosphoribitol) ligase subunit 2: dltC.
D-Alanine + (GlcNAc)2 (Gro)2 (ManNAc)1 (Rib-ol)1 (*)1 (P)3 (PP-Und)1 => (Ala)1 (GlcNAc)2 (Gro)2 (ManNAc)1 (Rib-ol)1 (*)1 (P)3 (PP-Und)1. ATP + D-Alanine + G13178 <=> AMP + Diphosphate + G13179 (R12875, EC 6.1.1.13). Catalysed by D-alanine--poly(phosphoribitol) ligase subunit 1: dltA; membrane protein involved in D-alanine export: dltB; D-alanine transfer protein: dltD; D-alanine--poly(phosphoribitol) ligase subunit 2: dltC.
Phosphatidylglycerol + Glc2-DAG => GroP-Glc2DAG. Phosphatidylglycerol + Glc2-DAG <=> 1,2-Diacyl-sn-glycerol + GroP-Glc2DAG (R12900, EC 2.7.8.20). Catalysed by lipoteichoic acid synthase: SeseC_01147.
Phosphatidylglycerol + GroP-Glc2DAG => Polyglycerolphosphate lipoteichoic acid. n Phosphatidylglycerol + GroP-Glc2DAG <=> n 1,2-Diacyl-sn-glycerol + Polyglycerolphosphate lipoteichoic acid (R12901). Catalysed by lipoteichoic acid synthase: SeseC_01147.
UDP-D-glucose + 1,2-Diacyl-sn-glycerol => alpha-Glc-DAG. UDP-D-glucose + 1,2-Diacyl-sn-glycerol <=> UDP + alpha-Glc-DAG (R12902, EC 2.4.1.337). Catalysed by 1,2-diacylglycerol 3-alpha-glucosyltransferase: ugtP (SeseC_01819).
Phosphatidylglycerol + GroP-Gal-Glc-DAG => Polyglycerolphosphate lipoteichoic acid. n Phosphatidylglycerol + GroP-Gal-Glc-DAG <=> n 1,2-Diacyl-sn-glycerol + Polyglycerolphosphate lipoteichoic acid (R12813). Catalysed by lipoteichoic acid synthase: SeseC_01147.

Other genes on the map:
SeseC_00506: transcriptional regulator LytR family [K01005; EC 2.7.8.-]
SeseC_00859: Putative PBP 5 synthesis repressor [K01005; EC 2.7.8.-]

Compounds on the reference map, across all species:
UDP-N-acetyl-alpha-D-glucosamine; Choline; D-Alanine; CDP-choline; Phosphatidylglycerol; CDP-glycerol; Choline phosphate; 1,2-Diacyl-sn-glycerol; CDP-ribitol; di-trans,poly-cis-Undecaprenyl diphosphate; UDP-2-acetamido-4-dehydro-2,6-dideoxyglucose; di-trans,poly-cis-Undecaprenyl phosphate; N-Acetyl-beta-D-mannosaminyl-(1->4)-N-acetyl-alpha-D-glucosaminyl-diphospho-ditrans,octacis-undecaprenol; UDP-D-glucose; UDP-D-galactose; UDP-N-acetyl-D-glucosamine; UDP-N-acetyl-D-galactosamine; UDP-N-acetyl-D-mannosamine; beta-GlcNAc-P-undecaprenol; N-Acetyl-alpha-D-glucosaminyl-diphospho-ditrans,octacis-undecaprenol; 4-O-[(2R)-1-Glycerophospho]-N-acetyl-beta-D-mannosaminyl-(1->4)-N-acetyl-alpha-D-glucosaminyl-diphospho-ditrans,octacis-undecaprenol; PolyGroP-WTA; alpha-Glycosylated WTA; Und-PP-GlcNAc-ManNAc-GroP-RboP; PolyRboP-WTA; beta-Glycosylated WTA; (Ala)1 (Glc)1 (GlcNAc)1 (Gro)1 (ManNAc)1 (Rib-ol)2 (*)1 (P)3 (PP-Und)1; (GlcNAc)1 (Gro)2 (ManNAc)1 (P)2 (PP-Und)1; (GlcNAc)1 (Gro)2 (ManNAc)1 (Rib-ol)1 (*)1 (P)3 (PP-Und)1; alpha-O-GlcNAcylated WTA; (Ala)1 (GlcNAc)2 (Gro)2 (ManNAc)1 (Rib-ol)1 (*)1 (P)3 (PP-Und)1; beta-O-GlcNAcylated WTA; (Ala)1 (GlcNAc)2 (Gro)2 (ManNAc)1 (Rib-ol)1 (*)1 (P)3 (PP-Und)1; (GlcNAc)2 (Gro)2 (ManNAc)1 (Rib-ol)1 (*)1 (P)3 (PP-Und)1; (Ala)1 (GlcNAc)2 (Gro)2 (ManNAc)1 (Rib-ol)1 (*)1 (P)3 (PP-Und)1; (Ala)1 (Glc)1 (GlcNAc)1 (Gro)2 (ManNAc)1 (*)1 (P)2 (PP-Und)1; beta-Glc-DAG; Glc2-DAG; GroP-Glc2DAG; Polyglycerolphosphate lipoteichoic acid; (DAG)1 (Glc)2 (GlcNAc)1 (Gro)2 (*)1 (P)2; (Ala)1 (DAG)1 (Glc)2 (GlcNAc)1 (Gro)2 (*)1 (P)2; alpha-Glc-DAG; GalGlc-DAG; GroP-Gal-Glc-DAG; Polyglycerolphosphate lipoteichoic acid; Und-P-Gal; (DAG)1 (Gal)2 (Glc)1 (Gro)2 (*)1 (P)2; (Ala)1 (DAG)1 (Gal)2 (Glc)1 (Gro)2 (*)1 (P)2; UDP-AATGal; (FucNAc4N)1 (PP-Und)1; (FucNAc4N)1 (Glc)1 (PP-Und)1; (FucNAc4N)1 (Glc)1 (Rib-ol)1 (P)1 (PP-Und)1; (FucNAc4N)1 (GalNAc)1 (Glc)1 (Rib-ol)1 (P)1 (PP-Und)1; (FucNAc4N)1 (GalNAc)2 (Glc)1 (Rib-ol)1 (P)1 (PP-Und)1; (Cho)1 (FucNAc4N)1 (GalNAc)2 (Glc)1 (Rib-ol)1 (P)2 (PP-Und)1; (Cho)2 (FucNAc4N)1 (GalNAc)2 (Glc)1 (Rib-ol)1 (P)3 (PP-Und)1; (Cho)4 (FucNAc4N)2 (GalNAc)4 (Glc)2 (Rib-ol)2 (*)1 (P)6 (PP-Und)1; (Cho)4 (DAG)1 (FucNAc4N)2 (GalNAc)4 (Glc)3 (Rib-ol)2 (*)1 (P)6

The pathway described above: Teichoic acid biosynthesis - Streptococcus equi subsp. zooepidemicus ATCC 35246
KEGG pathway sezo00552
Class: Metabolism > Glycan biosynthesis and metabolism

Teichoic acids (TAs) are a class of cell surface glycopolymers found in the cell wall of Gram-positive bacteria. They are anionic polymers consisting of glycerol phosphate (GroP) or ribitol phosphate (RboP) repeat units linked by phosphodiester bonds. There are two types of teichoic acids: wall teichoic acid (WTA), which is attached to peptidoglycan by a disaccharide linkage unit, and lipoteichoic acid (LTA), which is attached to the plasma membrane by the Glc-DAG anchor. The repat units of both WTA and LTA may further be modified by glycosyl residues and/or D-alanine esters, generating structural variations.

Related pathways:
Glycerolipid metabolism; Terpenoid backbone biosynthesis
